One subsystem of Ehrlichia ruminantium str. Gardel (ModelSEED/ProjectNotebooks), a genome-scale metabolic model of Ehrlichia ruminantium str. Gardel: 8 reactions and 6 genes.
The model file names no subsystems; reactions are grouped by the subsystem or pathway that their identifiers have in BiGG, VMH, KEGG or MetaCyc, so a group may be only a fragment of its pathway.

- L-Aspartate + NADP => NADPH + 2 H+ + Iminoaspartate in the cytosol. L-aspartate:NADP+ oxidoreductase (deaminating) (EC 1.4.1.21), encoded by GAP.
- Glycerone-phosphate + Iminoaspartate => Quinolinate + H+ + Phosphate + 2 H2O in the cytosol. quinolinate synthase (EC 2.5.1.72), encoded by peg_92.
- Quinolinate + 2 H+ + PRPP => Nicotinate ribonucleotide + PPi + CO2 in the cytosol. Nicotinate-nucleotide:pyrophosphate phosphoribosyltransferase (EC 2.4.2.19), encoded by peg_85.
- Nicotinate ribonucleotide + ATP <=> PPi + Deamido-NAD in the cytosol. ATP:nicotinamide-nucleotide adenylyltransferase (EC 2.7.7.1, 2.7.7.18), encoded by peg_457.
- ATP + NH3 + Deamido-NAD => NAD + PPi + AMP in the cytosol. Deamino-NAD+:ammonia ligase (AMP-forming) (EC 6.3.1.5, 6.3.5.1), encoded by peg_392.
- ATP + L-Glutamine + Deamido-NAD + H2O => NAD + PPi + L-Glutamate + AMP in the cytosol. Deamido-NAD+:L-glutamine amido-ligase (AMP-forming) (EC 6.3.5.1), encoded by peg_392.
- ATP + Nicotinamide ribonucleotide <=> NAD + PPi in the cytosol. ATP:nicotinamide-nucleotide adenylyltransferase (EC 2.7.7.1, 2.7.7.18), encoded by peg_457.
- NAD + ATP <=> ADP + NADP in the cytosol. ATP:NAD+ 2'-phosphotransferase (EC 2.7.1.23), encoded by peg_797.

Subsystem: Nicotinate and nicotinamide metabolism